AGORA2 Bifidobacterium pseudocatenulatum DSM 20438: Citric acid cycle
Organism: Bifidobacterium pseudocatenulatum DSM 20438
15 reactions and 7 genes.

reaction | equation | compartment | EC | gene rule | PMID
aconitase (half-reaction A, Citrate hydro-lyase) | Citrate <-> cis-Aconitate + H2O | cytosol | 4.2.1.3 | 547043.6.peg.585 | -
aconitase (half-reaction B, Isocitrate hydro-lyase) | cis-Aconitate + H2O <-> Isocitrate | cytosol | 4.2.1.3 | 547043.6.peg.585 | -
Isocitrate Dehydrogenase (NADP) | Isocitrate + NADP+ -> 2-Oxoglutarate + CO2 + NADPH | cytosol | 1.1.1.42 | 547043.6.peg.1165 | -
Oxaloacetate synthase, reversible | Citrate + CoA + H+ <-> Acetyl-CoA + H2O + Oxaloacetate | cytosol | 2.3.3.1, 2.3.3.3, 4.1.3.7 | 547043.6.peg.130 | -
Malate Dehydrogenase | L-malate + NAD+ <-> H+ + NADH + Oxaloacetate | cytosol | 1.1.1.299, 1.1.1.37 | - | -
phosphoenolpyruvate carboxykinase | ATP + Oxaloacetate -> ADP + CO2 + Phosphoenolpyruvate | cytosol | 4.1.1.49 | - | -
succinate dehyrdogenase | FADH2 + Ubiquinone-8 <-> FAD + Ubiquinol-8 | cytosol | 1.3.99.1 | 547043.6.peg.1823 and 547043.6.peg.1824 | -
fumarate reductase | Fumarate + Menaquinol 8 -> Menaquinone 8 + Succinate | cytosol | 1.3.99.1 | 547043.6.peg.1823 and 547043.6.peg.1824 | -
succinate dehydrogenase (irreversible) (menaquinone8) | Menaquinone 8 + Succinate -> Fumarate + Menaquinol 8 | cytosol | - | 547043.6.peg.1823 and 547043.6.peg.1824 | -
fumarate reductase | 2-Demethylmenaquinol 8 + Fumarate -> 2-Demethylmenaquinone 8 + Succinate | cytosol | 1.3.99.1 | 547043.6.peg.1823 and 547043.6.peg.1824 | -
succinate dehydrogenase | FAD + Succinate <-> FADH2 + Fumarate | cytosol | 1.3.5.2 | 547043.6.peg.1823 and 547043.6.peg.1824 | -
fumarate reductase | Fumarate + Ubiquinol-8 -> Ubiquinone-8 + Succinate | cytosol | 1.3.99.1 | - | -
succinate dehydrogenase (irreversible) | Ubiquinone-8 + Succinate -> Fumarate + Ubiquinol-8 | cytosol | 1.3.5.2 | 547043.6.peg.1823 and 547043.6.peg.1824 | -
Fumarase | Fumarate + H2O <-> L-malate | cytosol | 4.2.1.2 | - | -
succinyl-CoA synthetase (ADP-forming) | ATP + CoA + Succinate <-> ADP + phosphate + Succinyl-CoA | cytosol | 6.2.1.5 | 547043.6.peg.1259 or 547043.6.peg.1260 | -

Genes: 547043.6.peg.585, 547043.6.peg.1823, 547043.6.peg.1824, 547043.6.peg.1165, 547043.6.peg.130, 547043.6.peg.1259, 547043.6.peg.1260